Secondary Metabolites: Histidine Biosynthesis (SMP0463342)

Organism: Cloacibacillus evryensis DSM 19522
Category: Metabolite Pathway / Metabolic
Propagated by homology from SMP0001000

Summary:
Histidine biosynthesis starts with a product of PRPP biosynthesis pathway, phosphoribosyl pyrophosphate which interacts with a hydrogen ion through an ATP phosphoribosyltransferase resulting in an pyrophosphate and a phosphoribosyl-ATP. The phosphoribosyl-ATP interacts with water through a phosphoribosyl-AMP cyclohydrolase / phosphoribosyl-ATP pyrophosphatase resulting in the release of pyrophosphate, hydrogen ion and a phosphoribosyl-AMP. The same enzyme proceeds to interact with phosphoribosyl-AMP and water resulting in a 1-(5'-Phosphoribosyl)-5-amino-4-imidazolecarboxamide. The product is then isomerized by a N-(5'-phospho-L-ribosyl-formimino)-5-amino-1-(5'-phosphoribosyl)-4-imidazolecarboxamide isomerase resulting in a PhosphoribosylformiminoAICAR-phosphate, which reacts with L-glutamine through an imidazole glycerol phosphate synthase resulting in a L-glutamic acid, hydrogen ion, 5-aminoimidazole-4-carboxamide and a D-erythro-imidazole-glycerol-phosphate. D-erythro-imidazole-glycerol-phosphate reacts with a imidazoleglycerol-phosphate dehydratase / histidinol-phosphatase, dehydrating the compound and resulting in a imidazole acetol-phosphate. Next, imidazole acetol-phosphate reacts with L-glutamic acid through a histidinol-phosphate aminotransferase, releasing oxoglutaric acid and L-histidinol-phosphate. The latter compound interacts with water and a imidazoleglycerol-phosphate dehydratase / histidinol-phosphatase resulting in L-histidinol and phosphate. L-histidinol interacts with a NAD-driven histidinol dehydrogenase resulting in a Histidinal. Histidinal in turn reacts with water in a NAD driven histidinal dehydrogenase resulting in L-Histidine. L-Histidine then represses ATP phosphoribosyltransferase, regulation its own biosynthesis.